blankName (saracardoso/Metabolic_Models): Glycosphingolipid biosynthesis-lacto and neolacto series
Organism: Homo sapiens
40 reactions and 25 genes.

- LacCer pool + UDP-N-acetylglucosamine => H+ + lc3Cer + UDP in the cytosol. MAR00859 (EC 2.4.1.206), encoded by B3GNT5. KEGG R05971; MetaNetX MNXR108924.
- lc3Cer + UDP-galactose => H+ + lc4Cer + UDP in the cytosol. MAR00860 (EC 2.4.1.86), encoded by B3GALT2 or B3GALT1 or B3GALT5. KEGG R06006; MetaNetX MNXR96168.
- GDP-L-fucose + lc4Cer => GDP + H+ + IV2Fuc-Lc4Cer in the cytosol. MAR00864 (EC 2.4.1.69), encoded by FUT1 or FUT2. KEGG R06156; MetaNetX MNXR109021. Closed in the default model.
- IV2Fuc-Lc4Cer + UDP-N-acetyl-D-galactosamine => H+ + type I A glycolipid + UDP in the cytosol. MAR00867 (EC 2.4.1.40), encoded by ABO. KEGG R06167; MetaNetX MNXR110046. Closed in the default model.
- GDP-L-fucose + type I A glycolipid => fucacgalfucgalacglcgalgluside heparan sulfate + GDP + H+ in the cytosol. MAR00870 (EC 2.4.1.65), encoded by FUT5 or FUT6 or FUT3. KEGG R06162; MetaNetX MNXR110041. Closed in the default model.
- IV2Fuc-Lc4Cer + UDP-galactose => H+ + type I B glycolipid + UDP in the cytosol. MAR00868 (EC 2.4.1.37), encoded by ABO. KEGG R06168; MetaNetX MNXR109321. Closed in the default model.
- G00040 + GDP + H+ <=> GDP-L-fucose + type I B glycolipid in the cytosol. MAR00873 (EC 2.4.1.65), encoded by FUT5 or FUT6 or FUT3. KEGG R06164; MetaNetX MNXR110043.
- G00038 + GDP-L-fucose => GDP + H+ + type I B glycolipid in the cytosol. MAR00866 (EC 2.4.1.69), encoded by FUT1 or FUT2. KEGG R06170; MetaNetX MNXR110048.
- GDP-L-fucose + sialyl-3-paragloboside => GDP + H+ + IV3NeuAc,III3Fuc-nLc4Cer in the cytosol. MAR00878 (EC 2.4.1.152, 2.4.1.-), encoded by FUT9 or FUT7 or FUT4. KEGG R06075; MetaNetX MNXR99750. Closed in the default model.
- GDP-L-fucose + paragloboside => GDP + H+ + IV2Fuc-nLc4Cer in the cytosol. MAR00883 (EC 2.4.1.69), encoded by FUT1 or FUT2. KEGG R06024; MetaNetX MNXR99724. Closed in the default model.
- IV2Fuc-nLc4Cer + UDP-N-acetyl-D-galactosamine => H+ + type II A antigen + UDP in the cytosol. MAR00884 (EC 2.4.1.40), encoded by ABO. KEGG R06187; MetaNetX MNXR110055. Closed in the default model.
- type II A antigen + UDP-galactose => G00057 + H+ + UDP in the cytosol. MAR00885 (EC 2.4.1.-), no gene assigned. KEGG R06198; MetaNetX MNXR110063. Closed in the default model.
- G00057 + GDP-L-fucose => GDP + H+ + type III H glycolipid in the cytosol. MAR00886 (EC 2.4.1.69), encoded by FUT1 or FUT2. KEGG R06031; MetaNetX MNXR109995. Closed in the default model.
- type III H glycolipid + UDP-N-acetyl-D-galactosamine => H+ + type III A glycolipid + UDP in the cytosol. MAR00887 (EC 2.4.1.40), encoded by ABO. KEGG R06197; MetaNetX MNXR95177. Closed in the default model.
- GDP-L-fucose + nLc8Cer => G00084 + GDP + H+ in the cytosol. MAR00893 (EC 2.4.1.152, 2.4.1.65, 2.4.1.-), encoded by FUT5 or FUT6 or FUT3 or FUT9 or FUT4. KEGG R06039; MetaNetX MNXR110000.
- G00084 + GDP-L-fucose => G00085 + GDP + H+ in the cytosol. MAR00894 (EC 2.4.1.152, 2.4.1.65, 2.4.1.-), encoded by FUT5 or FUT6 or FUT3 or FUT9 or FUT4. KEGG R06222; MetaNetX MNXR110077.
- G00085 + GDP-L-fucose => G00086 + GDP + H+ in the cytosol. MAR00895 (EC 2.4.1.152, 2.4.1.65, 2.4.1.-), encoded by FUT5 or FUT6 or FUT3 or FUT9 or FUT4. KEGG R06224; MetaNetX MNXR110078.
- GDP-L-fucose + nLc6Cer => GDP + H+ + VI2Fuc-nLc6 in the cytosol. MAR00898 (EC 2.4.1.69), encoded by FUT1 or FUT2. KEGG R06035; MetaNetX MNXR109997. Closed in the default model.
- GDP-L-fucose + VI2Fuc-nLc6 => G00081 + GDP + H+ in the cytosol. MAR00899 (EC 2.4.1.152, 2.4.1.65, 2.4.1.-), encoded by FUT5 or FUT6 or FUT3 or FUT9 or FUT4. KEGG R06076; MetaNetX MNXR110017. Closed in the default model.
- G00081 + GDP-L-fucose => G00082 + GDP + H+ in the cytosol. MAR00900 (EC 2.4.1.152, 2.4.1.65, 2.4.1.-), encoded by FUT5 or FUT6 or FUT3 or FUT9 or FUT4. KEGG R06227; MetaNetX MNXR110080. Closed in the default model.
- UDP-galactose + VI2Fuc-nLc6 => G00083 + H+ + UDP in the cytosol. MAR00901 (EC 2.4.1.37), encoded by ABO. KEGG R06190; MetaNetX MNXR110057. Closed in the default model.
- UDP-N-acetyl-D-galactosamine + VI2Fuc-nLc6 => G00072 + H+ + UDP in the cytosol. MAR00902 (EC 2.4.1.40), encoded by ABO. KEGG R06193; MetaNetX MNXR110060. Closed in the default model.
- G00072 + UDP-galactose => G00073 + H+ + UDP in the cytosol. MAR00903 (EC 2.4.1.-), no gene assigned. KEGG R06192; MetaNetX MNXR110059. Closed in the default model.
- G00073 + GDP-L-fucose => G00074 + GDP + H+ in the cytosol. MAR00904 (EC 2.4.1.69), encoded by FUT1 or FUT2. KEGG R06041; MetaNetX MNXR110001. Closed in the default model.
- G00074 + UDP-N-acetyl-D-galactosamine => H+ + type IIIAb + UDP in the cytosol. MAR00905 (EC 2.4.1.40), encoded by ABO. KEGG R06191; MetaNetX MNXR110058. Closed in the default model.
- GDP-L-fucose + iso-nLc8Cer => GDP + H+ + monofucosyllactoisooctaosylceramide in the cytosol. MAR00908 (EC 2.4.1.69), encoded by FUT1 or FUT2. KEGG R06085; MetaNetX MNXR110026.
- GDP-L-fucose + monofucosyllactoisooctaosylceramide => G00079 + GDP + H+ in the cytosol. MAR00909 (EC 2.4.1.69), encoded by FUT1 or FUT2. KEGG R06086; MetaNetX MNXR110027.
- GDP-L-fucose + nLc6Cer => GDP + H+ + III3Fuc-nLc6Cer in the cytosol. MAR00911 (EC 2.4.1.152, 2.4.1.65, 2.4.1.-), encoded by FUT5 or FUT6 or FUT3 or FUT9 or FUT4. KEGG R06230; MetaNetX MNXR110081. Closed in the default model.
- lc4Cer + UDP-galactose => G00038 + H+ + UDP in the cytosol. MAR00865 (EC 2.4.1.87), encoded by GBGT1. KEGG R06169; MetaNetX MNXR110047.
- lc3Cer + UDP-galactose => H+ + paragloboside + UDP in the cytosol. MAR00875 (EC 2.4.1.-), encoded by B4GALT1 or B4GALT2 or B4GALT4 or B4GALT3. KEGG R05977; MetaNetX MNXR96174.
- CMP-N-acetylneuraminate + paragloboside => CMP + H+ + sialyl-3-paragloboside in the cytosol. MAR00876 (EC 2.4.99.10), encoded by ST3GAL6. KEGG R06026; MetaNetX MNXR104552.
- CMP-N-acetylneuraminate + sialyl-3-paragloboside => 3,8-LD1 + CMP + H+ in the cytosol. MAR00877 (EC 2.4.99.8), encoded by ST8SIA1. KEGG R06032; MetaNetX MNXR104591.
- paragloboside + UDP-N-acetylglucosamine => H+ + nLc5Cer + UDP in the cytosol. MAR00889 (EC 2.4.1.149, 2.4.1.-), encoded by B3GNT2 or B4GAT1 or B3GNT4 or B3GNT3. KEGG R05975; MetaNetX MNXR109028.
- nLc5Cer + UDP-galactose => H+ + nLc6Cer + UDP in the cytosol. MAR00890 (EC 2.4.1.-), encoded by B4GALT1 or B4GALT2 or B4GALT4 or B4GALT3. KEGG R06033; MetaNetX MNXR109996.
- nLc6Cer + UDP-N-acetylglucosamine => H+ + nLc7Cer + UDP in the cytosol. MAR00891 (EC 2.4.1.149, 2.4.1.-), encoded by B3GNT2 or B4GAT1 or B3GNT4 or B3GNT3. KEGG R05974; MetaNetX MNXR109967.
- nLc7Cer + UDP-galactose => H+ + nLc8Cer + UDP in the cytosol. MAR00892 (EC 2.4.1.-), encoded by B3GNT3. KEGG R06097; MetaNetX MNXR96184.
- nLc6Cer + UDP-N-acetylglucosamine => G00077 + H+ + UDP in the cytosol. MAR00906 (EC 2.4.1.150), encoded by GCNT2. KEGG R06189; MetaNetX MNXR110056.
- G00077 + UDP-galactose => H+ + iso-nLc8Cer + UDP in the cytosol. MAR00907 (EC 2.4.1.-), no gene assigned. KEGG R06021; MetaNetX MNXR109988.
- CMP-N-acetylneuraminate + nLc6Cer => CMP + H+ + VI3NeuAc-nLc6Cer in the cytosol. MAR00910 (EC 2.4.99.10), encoded by ST3GAL6. KEGG R06037; MetaNetX MNXR109998. Closed in the default model.
- sphingosine + UDP-galactose <=> H+ + psychosine + UDP in the cytosol. MAR00912 (EC 2.4.1.23), no gene assigned. KEGG R01928; MetaNetX MNXR107235.